miBC2022_Adlercreutzia_aquisgranensis_DSM108611-draft (thh32/MiMiC2): Entner-Doudoroff pathway III (semi-phosphorylative)
Organism: an organism or community that the file does not name
38 reactions and 6 genes.

reaction | equation | compartment | EC | gene rule | PMID
2,5-dioxopentanoate:NADP+ 5-oxidoreductase | H2O + NADP + 2,5-Dioxopentanoate <-> 2 H+ + 2-Oxoglutarate + NADPH | cytosol | 1.2.1.3, 1.1.1.70 | NODE_3_length_224018_cov_390.624977_140438_139119 | -
2-phospho-D-glycerate hydro-lyase (phosphoenolpyruvate-forming) | 2-Phospho-D-glycerate <-> H2O + Phosphoenolpyruvate | cytosol | 4.2.1.11 | NODE_6_length_162933_cov_400.537518_43349_44638 | -
ATP:pyruvate 2-O-phosphotransferase | H+ + ADP + Phosphoenolpyruvate -> Pyruvate + ATP | cytosol | 2.7.1.40 | NODE_11_length_131624_cov_385.780763_93434_94798 | -
D-4-Hydroxy-2-oxoglutarate glyoxylate-lyase | (2R)-2-hydroxy-4-oxopentanedioate <-> Pyruvate + Glyoxalate | cytosol | 4.1.1.112, 4.1.1.3, 7.2.4.2 | NODE_20_length_14967_cov_396.822968_7198_5396 | -
GTP:pyruvate 2-O-phosphotransferase | H+ + Phosphoenolpyruvate + GDP -> Pyruvate + GTP | cytosol | 2.7.1.40 | NODE_11_length_131624_cov_385.780763_93434_94798 | -
CTP:pyruvate 2-O-phosphotransferase | H+ + Phosphoenolpyruvate + CDP -> Pyruvate + CTP | cytosol | 2.7.1.40 | NODE_11_length_131624_cov_385.780763_93434_94798 | -
UTP:pyruvate 2-O-phosphotransferase | H+ + UDP + Phosphoenolpyruvate -> Pyruvate + UTP | cytosol | 2.7.1.40 | NODE_11_length_131624_cov_385.780763_93434_94798 | -
ITP:pyruvate 2-O-phosphotransferase | H+ + Phosphoenolpyruvate + IDP -> Pyruvate + ITP | cytosol | 2.7.1.40 | NODE_11_length_131624_cov_385.780763_93434_94798 | -
dATP:pyruvate 2-O-phosphotransferase | H+ + Phosphoenolpyruvate + dADP -> Pyruvate + dATP | cytosol | 2.7.1.40 | NODE_11_length_131624_cov_385.780763_93434_94798 | -
dGTP:pyruvate 2-O-phosphotransferase | H+ + Phosphoenolpyruvate + dGDP -> Pyruvate + dGTP | cytosol | 2.7.1.40 | NODE_11_length_131624_cov_385.780763_93434_94798 | -
NTP:pyruvate O2-phosphotransferase | H+ + Phosphoenolpyruvate + NDP -> Pyruvate + NTP | cytosol | 2.7.1.40 | NODE_11_length_131624_cov_385.780763_93434_94798 | -
Acetaldehyde:NAD+ oxidoreductase | H2O + NAD + Acetaldehyde -> 2 H+ + NADH + Acetate | cytosol | 1.2.1.3, 1.1.1.70 | NODE_3_length_224018_cov_390.624977_140438_139119 | -
3-aminopropanal:NAD+ oxidoreductase | 2 H+ + NADH + beta-Alanine <-> H2O + NAD + 3-Aminopropanal | cytosol | 1.2.1.3, 1.1.1.70 | NODE_3_length_224018_cov_390.624977_140438_139119 | -
2-Phospho-D-glycerate 2,3-phosphomutase | 2-Phospho-D-glycerate <-> 3-Phosphoglycerate | cytosol | 5.4.2.12 | NODE_4_length_210001_cov_364.168847_5745_7271 | -
D-gluconate hydro-lyase (2-dehydro-3-deoxy-D-gluconate-forming) | GLCN -> H2O + 2-keto-3-deoxygluconate | cytosol | 4.2.1.140, 4.2.1.39 | NODE_10_length_132925_cov_366.674018_75469_77130 | -
D-Glyceraldehyde:NAD+ oxidoreductase | H2O + NAD + D-Glyceraldehyde -> 2 H+ + NADH + Glycerate | cytosol | 1.2.1.3, 1.1.1.70 | NODE_3_length_224018_cov_390.624977_140438_139119 | -
4-Aminobutyraldehyde:NAD+ oxidoreductase | H2O + NADP + 4-Aminobutanal -> 2 H+ + NADPH + GABA | cytosol | 1.2.1.3, 1.1.1.70 | NODE_3_length_224018_cov_390.624977_140438_139119 | -
4-aminobutanal:NAD+ 1-oxidoreductase | H2O + NAD + 4-Aminobutanal -> 2 H+ + NADH + GABA | cytosol | 1.2.1.3, 1.1.1.70 | NODE_3_length_224018_cov_390.624977_140438_139119 | -
Indole-3-acetaldehyde:NAD+ oxidoreductase | H2O + NAD + Indoleacetaldehyde <-> 2 H+ + NADH + Indoleacetate | cytosol | 1.2.1.3, 1.1.1.70 | NODE_3_length_224018_cov_390.624977_140438_139119 | -
2-Propyn-1-al:NAD+ oxidoreductase | H2O + NAD + 2-Propyn-1-al <-> 2 H+ + NADH + Propynoate | cytosol | 1.2.1.3, 1.1.1.70 | NODE_3_length_224018_cov_390.624977_140438_139119 | -
D-Glucuronolactone:NAD+ oxidoreductase | 2 H2O + NAD + Glucurone -> 3 H+ + NADH + D-Glucarate | cytosol | 1.2.1.3, 1.1.1.70 | NODE_3_length_224018_cov_390.624977_140438_139119 | -
4-Trimethylammoniobutanal:NAD+ 1-oxidoreductase | H2O + NAD + 4-Trimethylammoniobutanal <-> 2 H+ + NADH + gamma-butyrobetaine | cytosol | 1.2.1.3, 1.1.1.70 | NODE_3_length_224018_cov_390.624977_140438_139119 | -
3,4-Dihydroxyphenylacetaldehyde:NAD+ oxidoreductase | H2O + NAD + Protocatechuatealdehyde <-> 2 H+ + NADH + Homoprotocatechuate | cytosol | 1.2.1.3, 1.1.1.70 | NODE_3_length_224018_cov_390.624977_140438_139119 | -
(S)-Methylmalonate semialdehyde:NAD+ oxidoreductase | H2O + NAD + 3-Oxo-2-methylpropanoate <-> 2 H+ + NADH + Methylmalonate | cytosol | 1.2.1.3, 1.1.1.70 | NODE_3_length_224018_cov_390.624977_140438_139119 | -
Imidazole acetaldehyde:NAD+ oxidoreductase | H2O + NAD + Imidazole acetaldehyde <-> 2 H+ + NADH + 4-Imidazoleacetate | cytosol | 1.2.1.3, 1.1.1.70 | NODE_3_length_224018_cov_390.624977_140438_139119 | -
3-Phospho-D-erythronate hydro-lyase | 3-Phospho-D-erythronate <-> H2O + Phosphoenol-4-deoxy-3-tetrulosonate | cytosol | 4.2.1.11 | NODE_6_length_162933_cov_400.537518_43349_44638 | -
3alpha,7alpha-Dihydroxy-5beta-cholestan-26-al:NAD+ oxidoreductase | H2O + NAD + 3alpha,7alpha-Dihydroxy-5beta-cholestan-26-al <-> 2 H+ + NADH + 3alpha,7alpha-Dihydroxy-5beta-cholestanate | cytosol | 1.2.1.3, 1.1.1.70 | NODE_3_length_224018_cov_390.624977_140438_139119 | -
3,4-Dihydroxymandelaldehyde:NAD+ oxidoreductase | H2O + NAD + 3,4-Dihydroxymandelaldehyde <-> 2 H+ + NADH + Dihydroxymandelic acid | cytosol | 1.2.1.3, 1.1.1.70 | NODE_3_length_224018_cov_390.624977_140438_139119 | -
3-Methoxy-4-hydroxyphenylglycolaldehyde:NAD+ oxidoreductase | H2O + NAD + 3-Methoxy-4-hydroxyphenylglycolaldehyde <-> 2 H+ + NADH + Vanillylmandelic acid | cytosol | 1.2.1.3, 1.1.1.70 | NODE_3_length_224018_cov_390.624977_140438_139119 | -
5-Hydroxyindoleacetaldehyde:NAD+ oxidoreductase | H2O + NAD + 5-Hydroxyindoleacetaldehyde <-> 2 H+ + NADH + 5-Hydroxyindoleacetate | cytosol | 1.2.1.3, 1.1.1.70 | NODE_3_length_224018_cov_390.624977_140438_139119 | -
N4-Acetylaminobutanal:NAD+ oxidoreductase | H2O + NAD + N4-Acetylaminobutanal <-> 2 H+ + NADH + 4-Acetamidobutanoate | cytosol | 1.2.1.3, 1.1.1.70 | NODE_3_length_224018_cov_390.624977_140438_139119 | -
Chloroacetaldehyde:NAD+ oxidoreductase | H2O + NAD + 2-Chloroethanal <-> 2 H+ + NADH + Chloroacetic acid | cytosol | 1.2.1.3, 1.1.1.70 | NODE_3_length_224018_cov_390.624977_140438_139119 | -
Aldehyde:NAD+ oxidoreductase | H2O + NAD + Perillaldehyde <-> 2 H+ + NADH + Perillic acid | cytosol | 1.2.1.3, 1.1.1.70 | NODE_3_length_224018_cov_390.624977_140438_139119 | -
1-octanal dehydrogenase (NAD+) | H2O + NAD + octanal <-> 2 H+ + NADH + octanoate | cytosol | 1.2.1.3, 1.1.1.70 | NODE_3_length_224018_cov_390.624977_140438_139119 | -
fatty aldehyde dehydrogenase | H2O + NAD + 1-Octanal <-> 2 H+ + NADH + octanoate | cytosol | 1.2.1.3, 1.1.1.70 | NODE_3_length_224018_cov_390.624977_140438_139119 | -
aldehyde dehydrogenase, putative / antiquitin, putative | H2O + NADP + Acetaldehyde -> 2 H+ + NADPH + Acetate | cytosol | 1.2.1.3, 1.1.1.70 | NODE_3_length_224018_cov_390.624977_140438_139119 | -
3-Butyn-1-al:NAD+ oxidoreductase | H2O + NAD + 3-Butyn-1-al <-> 2 H+ + NADH + 3-Butynoate | cytosol | 1.2.1.3, 1.1.1.70 | NODE_3_length_224018_cov_390.624977_140438_139119 | -
ALDEHYDE DEHYDROGENASE | H2O + NAD + 2-Oxopropanal -> Pyruvate + 2 H+ + NADH | cytosol | 1.2.1.3, 1.1.1.70 | NODE_3_length_224018_cov_390.624977_140438_139119 | -